Flavonoid, isoflavonoid, and polyphenol metabolism in Streptococcus mutans NLML1
Subsystem of AGORA2 Streptococcus mutans NLML1, a genome-scale metabolic model of Streptococcus mutans NLML1, version 2.01. It holds 15 reactions and 11 genes.

- S-Adenosyl-L-methionine + zymosterol <=> S-Adenosyl-L-homocysteine + Fecosterol + H+ in the cytosol. S-Adenosyl-L-methionine:zymosterol C-methyltransferase, encoded by WP_002275869.1 or SMU89_RS08095.
- S-Adenosyl-L-methionine + Cycloartenol <=> 24-Methylenecycloartanol + S-Adenosyl-L-homocysteine + H+ in the cytosol. S-Adenosyl-L-methionine: Cycloartenol Methyltransferase, encoded by SMU89_RS08095 or WP_002275869.1.
- Caffeoyl-CoA + Pelargonidin 3,5-di-beta-D-glucoside <=> CoA + H+ + Pelargonidin 3-glucoside 5-caffeoylglucoside in the cytosol. hydroxycinnamoyl-CoA:anthocyanidin 3,5-diglucoside 5-O-glucoside-6-O-hydroxycinnamoyltransferase, encoded by SMU89_RS05145.
- Caffeoyl-CoA + Delphinidin 3,5-diglucoside <=> CoA + Delphinidin 3-glucoside 5-caffoyl-glucoside + H+ in the cytosol. hydroxycinnamoyl-CoA:anthocyanidin 3,5-diglucoside 5-O-glucoside-6-O-hydroxycinnamoyltransferase, encoded by SMU89_RS05145.
- 4-coumaroyl-CoA(4-) + Pelargonidin 3,5-di-beta-D-glucoside <=> Pelargonidin 3-O-beta-D-glucoside 5-O-(6-coumaroyl-beta-D-glucoside) + CoA in the cytosol. hydroxycinnamoyl-CoA:anthocyanidin 3,5-diglucoside 5-O-glucoside-6-O-hydroxycinnamoyltransferase, encoded by SMU89_RS05145.
- 4-coumaroyl-CoA(4-) + Delphinidin 3,5-diglucoside <=> Delphinidin 3-O-beta-D-glucoside 5-O-(6-coumaroyl-beta-D-glucoside) + CoA in the cytosol. hydroxycinnamoyl-CoA:anthocyanidin 3,5-diglucoside 5-O-glucoside-6-O-hydroxycinnamoyltransferase, encoded by SMU89_RS05145.
- Caffeoyl-CoA + Cyanin <=> Cyanidin 3-glucoside 5-caffeoylglucoside + CoA + H+ in the cytosol. hydroxycinnamoyl-CoA:anthocyanidin 3,5-diglucoside 5-O-glucoside-6-O-hydroxycinnamoyltransferase, encoded by SMU89_RS05145.
- 4-coumaroyl-CoA(4-) + Cyanin <=> Cyanidin 3-O-beta-D-glucoside 5-O-(6-coumaroyl-beta-D-glucoside) + CoA in the cytosol. hydroxycinnamoyl-CoA:anthocyanidin 3,5-diglucoside 5-O-glucoside-6-O-hydroxycinnamoyltransferase, encoded by SMU89_RS05145.
- NAD+ + (R)-Mandelate <=> Benzoylformate + H+ + NADH in the cytosol. (R)-mandelate:NAD+ 2-oxidoreductase, encoded by WP_002275788.1 or SMU89_RS07910.
- H2O + NAD+ + (R)-(+)-Citronellal <=> Citronellate + 2 H+ + NADH in the cytosol. (R)-(+)-Citronellal:NAD+ Oxidoreductase, encoded by WP_002275788.1 or SMU89_RS07910.
- H2O + NAD+ + (S)-3,7-Dimethyloct-6-enal <=> Citronellate + 2 H+ + NADH in the cytosol. (S)-(-)-Citronellal:NAD+ Oxidoreductase, encoded by WP_002275788.1 or SMU89_RS07910.
- NADP+ + Thiomorpholine 3-carboxylate <=> 3,4-Dehydrothiomorpholine-3-carboxylate + H+ + NADPH in the cytosol. thiomorpholine-3-carboxylate:NADP+ 5,6-oxidoreductase, encoded by WP_002269739.1 or I6L88_RS03975 [WP_002262251.1].
- NAD+ + Thiomorpholine 3-carboxylate <=> 3,4-Dehydrothiomorpholine-3-carboxylate + H+ + NADH in the cytosol. thiomorpholine-3-carboxylate:NAD+ 5,6-oxidoreductase, encoded by WP_002269739.1 or I6L88_RS03975 [WP_002262251.1].
- Violaxanthin <=> Neoxanthin in the cytosol. violaxanthin-neoxanthin isomerase (epoxide-opening), encoded by WP_002263410.1 or SMU89_RS02860 or WP_002276331.1 or I6L88_RS03910 [WP_002262236.1].
- 9-cis-Neoxanthin <=> 9-cis-Violaxanthin in the cytosol. violaxanthin-neoxanthin isomerase (epoxide-opening), encoded by WP_002263410.1 or SMU89_RS02860 or WP_002276331.1 or I6L88_RS03910 [WP_002262236.1].